One subsystem of Stanieria-Cyanosphaera (paromita98/RECONSTRUCTION-OF-GENOME-SCALE-METABOLIC-MODEL), a genome-scale metabolic model of Stanieria cyanosphaera: 26 reactions and 2 genes.

reaction | equation | compartment | EC | gene rule | PMID
sn-Glycero-3-phosphocholine glycerophosphohydrolase | H2O + Glycerophosphocholine → H+ + Glycerol-3-phosphate + Choline | cytosol | 3.1.4.46 | - | -
1-(sn-glycero-3-phospho)-1D-myo-inositol glycerophosphohydrolase | H2O + sn-glycero-3-Phospho-1-inositol → H+ + Glycerol-3-phosphate + L-Inositol | cytosol | 3.1.4.46 | - | -
sn-Glycero-3-phosphoethanolamine glycerophosphohydrolase | H2O + Glycerophosphoethanolamine → H+ + Glycerol-3-phosphate + Aminoethanol | cytosol | 3.1.4.46 | - | -
CDP-choline:1,2-diacyl-sn-glycerol cholinephosphotransferase | CDPcholine + 1,2-Diacyl-sn-glycerol → H+ + CMP + Lecithin | cytosol | 2.7.8.2, 2.7.8.16 | NC_019748_1_4060665_4059772 | -
Acyl-CoA:2-acyl-sn-glycerol-3-phosphate O-acyltransferase | Acyl-CoA + 2-Acyl-sn-glycerol 3-phosphate → H+ + CoA + 1,2-diacyl-sn-glycerol 3-phosphate | cytosol | 2.3.1.51 | NC_019748_1_3437989_3438633 | -
CDP-choline:1-alkyl-2-acetylglycerol cholinephosphotransferase | CDPcholine + 1-Alkyl-2-acetyl-sn-glycerol ⇌ H+ + CMP + 2-Acetyl-1-alkyl-sn-glycero-3-phosphocholine | cytosol | 2.7.8.2, 2.7.8.16 | NC_019748_1_4060665_4059772 | -
CMP-N-trimethyl-2-aminoethylphosphonate:1,2-diacylglycerol cholinephosphotransferase | CMP-2-trimethylaminoethylphosphonate + 1,2-Diacyl-sn-glycerol ⇌ H+ + CMP + Diacylglyceryl-2-trimethylaminoethylphosphonate | cytosol | 2.7.8.2, 2.7.8.16 | NC_019748_1_4060665_4059772 | -
rxn07266 | CDPcholine + 1-Alkyl-2-acylglycerol ⇌ H+ + CMP + 1-Radyl-2-acyl-sn-glycero-3-phosphocholine | cytosol | 2.7.8.2, 2.7.8.16 | NC_019748_1_4060665_4059772 | -
1-tetradecanoyl-sn-glycerol 3-phosphate O-acyltransferase (n-C12:0) | H+ + Dodecanoyl-ACP + 1-dodecanoyl-sn-glycerol 3-phosphate → ACP + 1,2-didodecanoyl-sn-glycerol 3-phosphate | cytosol | 2.3.1.51 | NC_019748_1_3437989_3438633 | -
1-tetradecanoyl-sn-glycerol 3-phosphate O-acyltransferase (n-C14:0) | H+ + Myristoyl-ACP + 1-tetradecanoyl-sn-glycerol 3-phosphate ⇌ ACP + 1,2-ditetradecanoyl-sn-glycerol 3-phosphate | cytosol | 2.3.1.51 | NC_019748_1_3437989_3438633 | -
1-tetradec-7-enoyl-sn-glycerol 3-phosphate O-acyltransferase (n-C14:1) | Tetradecenoyl-ACP + 1-tetradec-7-enoyl-sn-glycerol 3-phosphate → ACP + 1,2-ditetradec-7-enoyl-sn-glycerol 3-phosphate | cytosol | 2.3.1.51 | NC_019748_1_3437989_3438633 | -
1-hexadecanoyl-sn-glycerol 3-phosphate O-acyltransferase (n-C16:0) | Palmitoyl-ACP + 1-hexadecanoyl-sn-glycerol 3-phosphate → ACP + 1,2-dihexadecanoyl-sn-glycerol 3-phosphate | cytosol | 2.3.1.51 | NC_019748_1_3437989_3438633 | -
1-hexadec-7-enoyl-sn-glycerol 3-phosphate O-acyltransferase (n-C16:1) | Hexadecenoyl-ACP + 1-hexadec-9-enoyl-sn-glycerol 3-phosphate → ACP + 1,2-dihexadec-9-enoyl-sn-glycerol 3-phosphate | cytosol | 2.3.1.51 | NC_019748_1_3437989_3438633 | -
1-octadecanoyl-sn-glycerol 3-phosphate O-acyltransferase (n-C18:0) | H+ + Octadecanoyl-ACP + 1-octadecanoyl-sn-glycerol 3-phosphate → ACP + 1,2-dioctadecanoyl-sn-glycerol 3-phosphate | cytosol | 2.3.1.51 | NC_019748_1_3437989_3438633 | -
1-octadec-7-enoyl-sn-glycerol 3-phosphate O-acyltransferase (n-C18:1) | Octadecenoyl-ACP + 1-octadec-11-enoyl-sn-glycerol 3-phosphate → ACP + 1,2-dioctadec-11-enoyl-sn-glycerol 3-phosphate | cytosol | 2.3.1.51 | NC_019748_1_3437989_3438633 | -
Glycerophosphodiester phosphodiesterase (Glycerophosphoserine) | H2O + Glycerophosphoserine → H+ + L-Serine + Glycerol-3-phosphate | cytosol | 3.1.4.46 | - | -
Glycerophosphodiester phosphodiesterase (Glycerophosphoglycerol) | H2O + Glycerophosphoglycerol → H+ + Glycerol-3-phosphate + Glycerol | cytosol | 3.1.4.46 | - | -
palmitoyl-1-acylglycerol-3-phosphate O-acyltransferase | Palmitoyl-CoA + 1-hexadecanoyl-sn-glycerol 3-phosphate → CoA + 1,2-dihexadecanoyl-sn-glycerol 3-phosphate | cytosol | 2.3.1.51 | NC_019748_1_3437989_3438633 | -
myristoyl-1-acylglycerol-3-phosphate O-acyltransferase | H+ + Myristoyl-CoA + 1-tetradecanoyl-sn-glycerol 3-phosphate → CoA + 1,2-ditetradecanoyl-sn-glycerol 3-phosphate | cytosol | 2.3.1.51 | NC_019748_1_3437989_3438633 | -
stearoyl-1-acylglycerol-3-phosphate O-acyltransferase | H+ + strcoa + 1-octadecanoyl-sn-glycerol 3-phosphate → CoA + 1,2-dioctadecanoyl-sn-glycerol 3-phosphate | cytosol | 2.3.1.51 | NC_019748_1_3437989_3438633 | -
isoheptadecanoyl-1-acylglycerol-3-phosphate O-acyltransferase | fa11coa + 1-isoheptadecanoyl-sn-glycerol 3-phosphate → H+ + CoA + 1,2-diisoheptadecanoyl-sn-glycerol 3-phosphate | cytosol | 2.3.1.51 | NC_019748_1_3437989_3438633 | -
anteisoheptadecanoyl-1-acylglycerol-3-phosphate O-acyltransferase | fa12coa + 1-anteisoheptadecanoyl-sn-glycerol 3-phosphate → H+ + CoA + 1,2-dianteisoheptadecanoyl-sn-glycerol 3-phosphate | cytosol | 2.3.1.51 | NC_019748_1_3437989_3438633 | -
isotetradecanoyl-1-acylglycerol-3-phosphate O-acyltransferase | fa1coa + 1-isotetradecanoyl-sn-glycerol 3-phosphate → H+ + CoA + 1,2-diisotetradecanoyl-sn-glycerol 3-phosphate | cytosol | 2.3.1.51 | NC_019748_1_3437989_3438633 | -
isopentadecanoyl-1-acylglycerol-3-phosphate O-acyltransferase | fa3coa + 1-isopentadecanoyl-sn-glycerol 3-phosphate → H+ + CoA + 1,2-diisopentadecanoyl-sn-glycerol 3-phosphate | cytosol | 2.3.1.51 | NC_019748_1_3437989_3438633 | -
anteisopentadecanoyl-1-acylglycerol-3-phosphate O-acyltransferase | fa4coa + 1-anteisopentadecanoyl-sn-glycerol 3-phosphate → H+ + CoA + 1,2-dianteisopentadecanoyl-sn-glycerol 3-phosphate | cytosol | 2.3.1.51 | NC_019748_1_3437989_3438633 | -
isohexadecanoyl-1-acylglycerol-3-phosphate O-acyltransferase | fa6coa + 1-isohexadecanoyl-sn-glycerol 3-phosphate → H+ + CoA + 1,2-diisohexadecanoyl-sn-glycerol 3-phosphate | cytosol | 2.3.1.51 | NC_019748_1_3437989_3438633 | -

Genes: NC_019748_1_4060665_4059772, NC_019748_1_3437989_3438633

Subsystem: anandamide biosynthesis I